One subsystem of EMBL GEMs Capnocytophaga ochracea DSM 7271, a genome-scale metabolic model of Capnocytophaga ochracea DSM 7271: 43 reactions and 35 genes.
The model file names no subsystems; reactions are grouped by the subsystem or pathway that their identifiers have in BiGG, VMH, KEGG or MetaCyc, so a group may be only a fragment of its pathway.

1. 5-dehydro-D-gluconate reductase, EC 1.1.1.69
   5-Dehydro-D-gluconate + H+ + NADPH <-> D-Gluconate + NADP+  (cytosol)
   Genes: COCH_RS09735

2. Arabinose-5-phosphate isomerase, EC 5.3.1.13
   D-Ribulose 5-phosphate <-> D-Arabinose 5-phosphate  (cytosol)
   Genes: COCH_RS08395

3. N-Acetylneuraminate lyase, EC 4.1.3.3
   N-Acetylneuraminate -> N-Acetyl-D-mannosamine + Pyruvate  (cytosol)
   Genes: COCH_RS10445

4. N-acetyl-D-mannosamine kinase, EC 2.7.1.60
   N-Acetyl-D-mannosamine + ATP -> N-Acetyl-D-mannosamine 6-phosphate + ADP + H+  (cytosol)

5. N-acetylmannosamine 6-phosphate epimerase, EC 5.1.3.9
   N-Acetyl-D-mannosamine 6-phosphate <-> N-Acetyl-D-glucosamine 6-phosphate  (cytosol)

6. Allantoate amidohydrolase, EC 3.5.3.9
   Allantoate + 2 H+ + 2 H2O -> CO2 + 2 Ammonium + (-)-Ureidoglycolate  (cytosol)

7. L-fucose isomerase, EC 5.3.1.3
   D Arabinose <-> D-Ribulose  (cytosol)
   Genes: mutS

8. 3,5-cyclic-nucleotide phosphodiesterase
   H2O + Cyclic diguanosine monophosphate -> H+ + 5-Phosphoguanylyl(3->5)guanosine  (cytosol)
   Genes: COCH_RS00915 or COCH_RS07370 or COCH_RS07435

9. Fatty acid oxidation (Butanoyl-CoA )
   Butanoyl-CoA + FAD + H2O + NAD+ -> Acetoacetyl-CoA + FADH2 + H+ + NADH  (cytosol)

10. Glycerol-3-phosphate dehydrogenase (NADP), EC 1.1.1.94
   Glycerol 3-phosphate + NADP+ <-> Dihydroxyacetone phosphate + H+ + NADPH  (cytosol)
   Genes: COCH_RS01985

11. Alkaline phosphatase, EC 3.1.3.2
   Dihydroxyacetone phosphate + H2O -> Dihydroxyacetone + Phosphate  (cytosol)
   Genes: COCH_RS02015

12. Tagatose-bisphosphate aldolase, EC 4.1.2.40
   D-Tagatose 1,6-biphosphate <-> Dihydroxyacetone phosphate + Glyceraldehyde 3-phosphate  (cytosol)

13. Glycerol-3-phosphatase, EC 3.1.3.21
   Glycerol 3-phosphate + H2O -> Glycerol + Phosphate  (cytosol)
   Genes: COCH_RS07935

14. Glucosamine-6-phosphate deaminase, EC 3.5.99.6
   D-Glucosamine 6-phosphate + H2O -> D-Fructose 6-phosphate + Ammonium  (cytosol)
   Genes: nagB

15. D-fructose 6-phosphate phosphatase
   D-Fructose 6-phosphate + H2O -> D-Fructose + Phosphate  (cytosol)
   Genes: COCH_RS07935

16. Hexokinase (D-fructose:ATP), EC 2.7.1.4
   ATP + D-Fructose -> ADP + D-Fructose 6-phosphate + H+  (cytosol)
   Genes: COCH_RS01130

17. Mannose-6-phosphate isomerase, EC 5.3.1.8
   D-Mannose 6-phosphate <-> D-Fructose 6-phosphate  (cytosol)
   Genes: COCH_RS02315

18. D-galactose 1-phosphatase, EC 3.1.3.94
   Alpha-D-Galactose 1-phosphate + H2O -> D-Galactose + Phosphate  (periplasm)
   Genes: COCH_RS03505

19. Aldose-1-epimerase, EC 5.1.3.3
   Beta D-Galactose -> D-Galactose  (periplasm)
   Genes: COCH_RS09310

20. Galactitol-1-phosphate dehydrogenase, EC 1.1.1.251, 1.1.1.
   Galactitol 1-phosphate + NAD+ <-> H+ + NADH + D-Tagatose 6-phosphate  (cytosol)

21. Phosphofructokinase, EC 2.7.1.56
   ATP + D-Tagatose 6-phosphate -> ADP + H+ + D-Tagatose 1,6-biphosphate  (cytosol)
   Genes: pfkA

22. Hydroxypyruvate reductase (NADH), EC 1.1.1.81
   H+ + Hydroxypyruvate + NADH -> (R)-Glycerate + NAD+  (cytosol)
   Genes: COCH_RS09910 or COCH_RS08365

23. B-galactosidase, EC 3.2.1.23
   H2O + Lactose -> D-Galactose + D-Glucose  (cytosol)
   Genes: COCH_RS05085 or bglX or galA

24. Galactokinase, EC 2.7.1.6
   ATP + D-Galactose <-> ADP + Alpha-D-Galactose 1-phosphate + H+  (cytosol)
   Genes: COCH_RS07620

25. UDPglucose--hexose-1-phosphate uridylyltransferase, EC 2.7.7.12
   Alpha-D-Galactose 1-phosphate + UDPglucose <-> D-Glucose 1-phosphate + UDPgalactose  (cytosol)

26. UDPglucose 4-epimerase, EC 5.1.3.2
   UDPglucose <-> UDPgalactose  (cytosol)
   Genes: galE or COCH_RS03560 or COCH_RS06605

27. B-galactosidase, EC 3.2.1.23
   H2O + Lactose -> D-Galactose + D-Glucose  (periplasm)
   Genes: bglX or COCH_RS05685

28. Phosphoglycolate phosphatase, EC 3.1.3.18
   2-Phosphoglycolate + H2O -> Glycolate + Phosphate  (cytosol)
   Genes: COCH_RS02385

29. Phosphomannomutase, EC 5.4.2.8
   D-Mannose 1-phosphate <-> D-Mannose 6-phosphate  (cytosol)
   Genes: glmM or COCH_RS10430

30. Mannose 6-phosphate phosphatase
   H2O + D-Mannose 6-phosphate -> D-Mannose + Phosphate  (cytosol)
   Genes: COCH_RS07935

31. Hexokinase (D-mannose:ATP), EC 2.7.1.7
   ATP + D-Mannose -> ADP + H+ + D-Mannose 6-phosphate  (cytosol)

32. Phosphopentomutase 2 (deoxyribose), EC 5.4.2.7
   2-Deoxy-D-ribose 1-phosphate <-> 2-Deoxy-D-ribose 5-phosphate  (cytosol)

33. Deoxyribose-phosphate aldolase, EC 4.1.2.4
   2-Deoxy-D-ribose 5-phosphate -> Acetaldehyde + Glyceraldehyde 3-phosphate  (cytosol)
   Genes: deoC

34. Aldehyde dehydrogenase (acetaldehyde, NAD), EC 1.2.1.5
   Acetaldehyde + H2O + NAD+ -> Acetate + 2 H+ + NADH  (cytosol)
   Genes: COCH_RS06935

35. Trehalose-6-phosphate hydrolase, EC 3.2.1.93
   H2O + Alpha,alpha'-Trehalose 6-phosphate -> D-Glucose 6-phosphate + D-Glucose  (cytosol)
   Genes: COCH_RS09610

36. UDPglucose pyrophosphohydrolase, EC 3.6.1.9
   H2O + UDPglucose -> D-Glucose 1-phosphate + 2 H+ + UMP  (periplasm)
   Genes: COCH_RS09010

37. Xylose isomerase, EC 5.3.1.5
   D-Xylose <-> D-Xylulose  (cytosol)

38. Xylulokinase, EC 2.7.1.17
   ATP + D-Xylulose -> ADP + H+ + D-Xylulose 5-phosphate  (cytosol)

39. Acetate-CoA ligase (ADP-forming), EC 6.2.1.13
   ATP + CoA + Propionate (n-C3:0) -> ADP + Phosphate + Propanoyl-CoA  (cytosol)

40. Phosphate acetyltransferase, EC 2.3.1.8
   Phosphate + Propanoyl-CoA -> CoA + Propanoyl phosphate  (cytosol)
   Genes: pta

41. Propionate kinase, EC 2.7.2.15
   ADP + Propanoyl phosphate <-> ATP + Propionate (n-C3:0)  (cytosol)
   Genes: COCH_RS09425

42. Ribose 5-phosphate phosphatase
   H2O + Alpha-D-Ribose 5-phosphate -> Phosphate + D-Ribose  (cytosol)
   Genes: COCH_RS07935

43. Ribokinase, EC 2.7.1.15
   ATP + D-Ribose -> ADP + H+ + Alpha-D-Ribose 5-phosphate  (cytosol)

Subsystem: Alternate Carbon Metabolism